Chlorocyclohexane and chlorobenzene degradation - Janthinobacterium sp. 17J80-10
KEGG pathway jaj00361
Organism: Janthinobacterium sp. 17J80-10 (Prokaryotes > Bacteria > Betaproteobacteria > Janthinobacterium)
Genes are placed on KEGG's reference pathway by orthology. The organism may not use every step.
Class: Metabolism > Xenobiotics biodegradation and metabolism

## Reactions
- 4-Chlorocatechol => 3-Chloro-cis,cis-muconate. 4-Chlorocatechol + Oxygen <=> 3-Chloro-cis,cis-muconate (R04258, EC 1.13.11.1). Catalysed by catechol 1,2-dioxygenase: EKL02_13320.
- 3-Chloro-cis,cis-muconate => Protoanemonin. 3-Chloro-cis,cis-muconate <=> Protoanemonin + Hydrochloric acid + CO2 (R05390, EC 5.5.1.1). Catalysed by muconate cycloisomerase: EKL02_13325.
- Tetrachlorocatechol => Tetrachloro-cis,cis-muconate. Tetrachlorocatechol + Oxygen <=> Tetrachloro-cis,cis-muconate (R09134, EC 1.13.11.1). Catalysed by catechol 1,2-dioxygenase: EKL02_13320.
